Biotin metabolism in Actinobacillus pleuropneumoniae serovar 5b str. L20
Subsystem of KBase model GCF_000015885.1, a genome-scale metabolic model of Actinobacillus pleuropneumoniae serovar 5b str. L20. It holds 3 reactions and 4 genes.
The model file names no subsystems; reactions are grouped by the subsystem or pathway that their identifiers have in BiGG, VMH, KEGG or MetaCyc, so a group may be only a fragment of its pathway.

1. 6-Carboxyhexanoyl-CoA:L-alanine C-carboxyhexanoyltransferase (decarboxylating), EC 2.3.1.47
   L-Alanine + H+ + Pimeloyl-CoA → CoA + CO2 + 8-Amino-7-oxononanoate  (cytosol)
   Genes: APL_RS04915
   KEGG R03210

2. S-Adenosyl-L-methionine:8-amino-7-oxononanoate aminotransferase, EC 2.6.1.62
   S-Adenosyl-L-methionine + 8-Amino-7-oxononanoate ⇌ 7-8-Diaminononanoate + S-Adenosyl-4-methylthio-2-oxobutanoate  (cytosol)
   Genes: APL_RS04920
   KEGG R03231

3. 7,8-Diaminononanoate:carbon-dioxide cyclo-ligase, EC 6.3.3.3
   ATP + CO2 + 7-8-Diaminononanoate → ADP + Phosphate + 3 H+ + Dethiobiotin  (cytosol)
   Genes: APL_RS03220 and APL_RS04900
   KEGG R03182

Genes: APL_RS04920, APL_RS03220, APL_RS04900, APL_RS04915